Path2Models BMID000000142039: Synthesis and degradation of ketone bodies
Organism: Renibacterium salmoninarum (strain ATCC 33209 / DSM 20767 / JCM 11484 / NBRC 15589 / NCIMB 2235)
4 reactions and 9 genes.
The model assigns no subsystems; reactions are grouped by the KEGG pathway of their KEGG reaction, so a group may be only a fragment of its pathway. Arrows are two-way because the pipeline did not curate directions.

- (R)-3-hydroxybutanoate + NAD(+) <-> H(+) + NADH(2-) + acetoacetate in the intracellular. (R)-3-Hydroxybutanoate:NAD+ oxidoreductase (EC 1.1.1.30), encoded by RSal33209_3111 or MetaCyc_GHX1_3111_MONOMER.
- H(+) + acetoacetate <-> CO(2) + acetone in the intracellular. Acetoacetate carboxy-lyase (acetone-forming) (EC 4.1.1.4), encoded by RSal33209_0180.
- acetoacetate + succinyl-CoA(5-) <-> acetoacetyl-CoA(4-) + succinate(2-) in the intracellular. succinyl-CoA:acetoacetate CoA-transferase (EC 2.8.3.5), encoded by RSal33209_0553 or RSal33209_0554.
- CoA + acetoacetyl-CoA(4-) <-> 2 acetyl-CoA(4-) in the intracellular. Acetyl-CoA:acetyl-CoA C-acetyltransferase (EC 2.3.1.16, 2.3.1.9), encoded by RSal33209_2072 or RSal33209_2109 or RSal33209_2196 or RSal33209_3441.